Carnobacterium_maltaromaticum_A42_bc86_testmultiplegenomes (TheMEMOLab/SalmonMicrobialGenomeAtlas_SMGA): Exchange/demand reaction
Organism: Carnobacterium maltaromaticum
101 reactions and 165 genes.

reaction | equation | compartment | EC | gene rule | PMID
Demand for ATP, Cytosolic | ATP + H2O => ADP + H+ + phosphate | cytosol | - | - | -
DNA replication | => DNA replication | cytosol | - | Carnobacterium_maltaromaticum_A42_bc86__testmultiplegenomes.RAST.CDS.2422 or ((Carnobacterium_maltaromaticum_A42_bc86__testmultiplegenomes.RAST.CDS.5 or Carnobacterium_maltaromaticum_A42_bc86__testmultiplegenomes.RAST.CDS.4) and Carnobacterium_maltaromaticum_A42_bc86__testmultiplegenomes.RAST.CDS.8 and Carnobacterium_maltaromaticum_A42_bc86__testmultiplegenomes.RAST.CDS.1471 and (Carnobacterium_maltaromaticum_A42_bc86__testmultiplegenomes.RAST.CDS.4205 or Carnobacterium_maltaromaticum_A42_bc86__testmultiplegenomes.RAST.CDS.4203 or Carnobacterium_maltaromaticum_A42_bc86__testmultiplegenomes.RAST.CDS.4204) and Carnobacterium_maltaromaticum_A42_bc86__testmultiplegenomes.RAST.CDS.4187 and (Carnobacterium_maltaromaticum_A42_bc86__testmultiplegenomes.RAST.CDS.1871 or Carnobacterium_maltaromaticum_A42_bc86__testmultiplegenomes.RAST.CDS.1872) and Carnobacterium_maltaromaticum_A42_bc86__testmultiplegenomes.RAST.CDS.1961 and (Carnobacterium_maltaromaticum_A42_bc86__testmultiplegenomes.RAST.CDS.9 or Carnobacterium_maltaromaticum_A42_bc86__testmultiplegenomes.RAST.CDS.10) and Carnobacterium_maltaromaticum_A42_bc86__testmultiplegenomes.RAST.CDS.1978 and (Carnobacterium_maltaromaticum_A42_bc86__testmultiplegenomes.RAST.CDS.12 or Carnobacterium_maltaromaticum_A42_bc86__testmultiplegenomes.RAST.CDS.3274 or Carnobacterium_maltaromaticum_A42_bc86__testmultiplegenomes.RAST.CDS.1058) and Carnobacterium_maltaromaticum_A42_bc86__testmultiplegenomes.RAST.CDS.2053 and Carnobacterium_maltaromaticum_A42_bc86__testmultiplegenomes.RAST.CDS.1787 and (Carnobacterium_maltaromaticum_A42_bc86__testmultiplegenomes.RAST.CDS.1962 or Carnobacterium_maltaromaticum_A42_bc86__testmultiplegenomes.RAST.CDS.1963) and (Carnobacterium_maltaromaticum_A42_bc86__testmultiplegenomes.RAST.CDS.1945 or Carnobacterium_maltaromaticum_A42_bc86__testmultiplegenomes.RAST.CDS.1943 or Carnobacterium_maltaromaticum_A42_bc86__testmultiplegenomes.RAST.CDS.1946 or Carnobacterium_maltaromaticum_A42_bc86__testmultiplegenomes.RAST.CDS.1944 or Carnobacterium_maltaromaticum_A42_bc86__testmultiplegenomes.RAST.CDS.1942) and (Carnobacterium_maltaromaticum_A42_bc86__testmultiplegenomes.RAST.CDS.1 or Carnobacterium_maltaromaticum_A42_bc86__testmultiplegenomes.RAST.CDS.2 or Carnobacterium_maltaromaticum_A42_bc86__testmultiplegenomes.RAST.CDS.3) and (Carnobacterium_maltaromaticum_A42_bc86__testmultiplegenomes.RAST.CDS.1900 or Carnobacterium_maltaromaticum_A42_bc86__testmultiplegenomes.RAST.CDS.356 or Carnobacterium_maltaromaticum_A42_bc86__testmultiplegenomes.RAST.CDS.1898 or Carnobacterium_maltaromaticum_A42_bc86__testmultiplegenomes.RAST.CDS.1899)) or (Carnobacterium_maltaromaticum_A42_bc86__testmultiplegenomes.RAST.CDS.2229 or Carnobacterium_maltaromaticum_A42_bc86__testmultiplegenomes.RAST.CDS.2228) | -
Protein biosynthesis | => Protein biosynthesis | cytosol | - | (Carnobacterium_maltaromaticum_A42_bc86__testmultiplegenomes.RAST.CDS.3178 and Carnobacterium_maltaromaticum_A42_bc86__testmultiplegenomes.RAST.CDS.4276 and Carnobacterium_maltaromaticum_A42_bc86__testmultiplegenomes.RAST.CDS.4263 and Carnobacterium_maltaromaticum_A42_bc86__testmultiplegenomes.RAST.CDS.4301 and Carnobacterium_maltaromaticum_A42_bc86__testmultiplegenomes.RAST.CDS.11 and Carnobacterium_maltaromaticum_A42_bc86__testmultiplegenomes.RAST.CDS.4295 and Carnobacterium_maltaromaticum_A42_bc86__testmultiplegenomes.RAST.CDS.1806 and (Carnobacterium_maltaromaticum_A42_bc86__testmultiplegenomes.RAST.CDS.4294 or Carnobacterium_maltaromaticum_A42_bc86__testmultiplegenomes.RAST.CDS.783) and Carnobacterium_maltaromaticum_A42_bc86__testmultiplegenomes.RAST.CDS.4308 and Carnobacterium_maltaromaticum_A42_bc86__testmultiplegenomes.RAST.CDS.4303 and Carnobacterium_maltaromaticum_A42_bc86__testmultiplegenomes.RAST.CDS.1788 and Carnobacterium_maltaromaticum_A42_bc86__testmultiplegenomes.RAST.CDS.4300 and Carnobacterium_maltaromaticum_A42_bc86__testmultiplegenomes.RAST.CDS.4616 and (Carnobacterium_maltaromaticum_A42_bc86__testmultiplegenomes.RAST.CDS.1479 or Carnobacterium_maltaromaticum_A42_bc86__testmultiplegenomes.RAST.CDS.1478) and (Carnobacterium_maltaromaticum_A42_bc86__testmultiplegenomes.RAST.CDS.2804 or Carnobacterium_maltaromaticum_A42_bc86__testmultiplegenomes.RAST.CDS.2803) and Carnobacterium_maltaromaticum_A42_bc86__testmultiplegenomes.RAST.CDS.1477 and Carnobacterium_maltaromaticum_A42_bc86__testmultiplegenomes.RAST.CDS.4307 and Carnobacterium_maltaromaticum_A42_bc86__testmultiplegenomes.RAST.CDS.1884 and (Carnobacterium_maltaromaticum_A42_bc86__testmultiplegenomes.RAST.CDS.1875 or Carnobacterium_maltaromaticum_A42_bc86__testmultiplegenomes.RAST.CDS.1874) and (Carnobacterium_maltaromaticum_A42_bc86__testmultiplegenomes.RAST.CDS.782 or Carnobacterium_maltaromaticum_A42_bc86__testmultiplegenomes.RAST.CDS.4366 or Carnobacterium_maltaromaticum_A42_bc86__testmultiplegenomes.RAST.CDS.2594) and Carnobacterium_maltaromaticum_A42_bc86__testmultiplegenomes.RAST.CDS.3511 and Carnobacterium_maltaromaticum_A42_bc86__testmultiplegenomes.RAST.CDS.1907 and (Carnobacterium_maltaromaticum_A42_bc86__testmultiplegenomes.RAST.CDS.4315 or Carnobacterium_maltaromaticum_A42_bc86__testmultiplegenomes.RAST.CDS.2258) and Carnobacterium_maltaromaticum_A42_bc86__testmultiplegenomes.RAST.CDS.2276 and Carnobacterium_maltaromaticum_A42_bc86__testmultiplegenomes.RAST.CDS.4281 and (Carnobacterium_maltaromaticum_A42_bc86__testmultiplegenomes.RAST.CDS.4390 or Carnobacterium_maltaromaticum_A42_bc86__testmultiplegenomes.RAST.CDS.4391) and Carnobacterium_maltaromaticum_A42_bc86__testmultiplegenomes.RAST.CDS.275 and (Carnobacterium_maltaromaticum_A42_bc86__testmultiplegenomes.RAST.CDS.1538 or Carnobacterium_maltaromaticum_A42_bc86__testmultiplegenomes.RAST.CDS.1539) and Carnobacterium_maltaromaticum_A42_bc86__testmultiplegenomes.RAST.CDS.4292 and Carnobacterium_maltaromaticum_A42_bc86__testmultiplegenomes.RAST.CDS.1518 and (Carnobacterium_maltaromaticum_A42_bc86__testmultiplegenomes.RAST.CDS.4061 or Carnobacterium_maltaromaticum_A42_bc86__testmultiplegenomes.RAST.CDS.4062) and Carnobacterium_maltaromaticum_A42_bc86__testmultiplegenomes.RAST.CDS.3181 and Carnobacterium_maltaromaticum_A42_bc86__testmultiplegenomes.RAST.CDS.4297 and Carnobacterium_maltaromaticum_A42_bc86__testmultiplegenomes.RAST.CDS.13 and Carnobacterium_maltaromaticum_A42_bc86__testmultiplegenomes.RAST.CDS.1618 and Carnobacterium_maltaromaticum_A42_bc86__testmultiplegenomes.RAST.CDS.4298 and Carnobacterium_maltaromaticum_A42_bc86__testmultiplegenomes.RAST.CDS.4287 and Carnobacterium_maltaromaticum_A42_bc86__testmultiplegenomes.RAST.CDS.4359 and (Carnobacterium_maltaromaticum_A42_bc86__testmultiplegenomes.RAST.CDS.1373 or Carnobacterium_maltaromaticum_A42_bc86__testmultiplegenomes.RAST.CDS.1374 or Carnobacterium_maltaromaticum_A42_bc86__testmultiplegenomes.RAST.CDS.1372) and Carnobacterium_maltaromaticum_A42_bc86__testmultiplegenomes.RAST.CDS.4388 and Carnobacterium_maltaromaticum_A42_bc86__testmultiplegenomes.RAST.CDS.4262 and Carnobacterium_maltaromaticum_A42_bc86__testmultiplegenomes.RAST.CDS.4293 and Carnobacterium_maltaromaticum_A42_bc86__testmultiplegenomes.RAST.CDS.4289 and Carnobacterium_maltaromaticum_A42_bc86__testmultiplegenomes.RAST.CDS.2249 and (Carnobacterium_maltaromaticum_A42_bc86__testmultiplegenomes.RAST.CDS.3180 or Carnobacterium_maltaromaticum_A42_bc86__testmultiplegenomes.RAST.CDS.3179) and Carnobacterium_maltaromaticum_A42_bc86__testmultiplegenomes.RAST.CDS.1653 and Carnobacterium_maltaromaticum_A42_bc86__testmultiplegenomes.RAST.CDS.4306 and (Carnobacterium_maltaromaticum_A42_bc86__testmultiplegenomes.RAST.CDS.476 or Carnobacterium_maltaromaticum_A42_bc86__testmultiplegenomes.RAST.CDS.477) and Carnobacterium_maltaromaticum_A42_bc86__testmultiplegenomes.RAST.CDS.2805 and Carnobacterium_maltaromaticum_A42_bc86__testmultiplegenomes.RAST.CDS.4304 and Carnobacterium_maltaromaticum_A42_bc86__testmultiplegenomes.RAST.CDS.1655 and Carnobacterium_maltaromaticum_A42_bc86__testmultiplegenomes.RAST.CDS.16 and (Carnobacterium_maltaromaticum_A42_bc86__testmultiplegenomes.RAST.CDS.4357 or Carnobacterium_maltaromaticum_A42_bc86__testmultiplegenomes.RAST.CDS.4358) and (Carnobacterium_maltaromaticum_A42_bc86__testmultiplegenomes.RAST.CDS.1419 or Carnobacterium_maltaromaticum_A42_bc86__testmultiplegenomes.RAST.CDS.1420) and Carnobacterium_maltaromaticum_A42_bc86__testmultiplegenomes.RAST.CDS.2914 and Carnobacterium_maltaromaticum_A42_bc86__testmultiplegenomes.RAST.CDS.2006 and Carnobacterium_maltaromaticum_A42_bc86__testmultiplegenomes.RAST.CDS.4305 and (Carnobacterium_maltaromaticum_A42_bc86__testmultiplegenomes.RAST.CDS.4291 or Carnobacterium_maltaromaticum_A42_bc86__testmultiplegenomes.RAST.CDS.4290) and Carnobacterium_maltaromaticum_A42_bc86__testmultiplegenomes.RAST.CDS.1911 and Carnobacterium_maltaromaticum_A42_bc86__testmultiplegenomes.RAST.CDS.2277 and (Carnobacterium_maltaromaticum_A42_bc86__testmultiplegenomes.RAST.CDS.1701 or Carnobacterium_maltaromaticum_A42_bc86__testmultiplegenomes.RAST.CDS.1700) and Carnobacterium_maltaromaticum_A42_bc86__testmultiplegenomes.RAST.CDS.4296 and Carnobacterium_maltaromaticum_A42_bc86__testmultiplegenomes.RAST.CDS.2438 and Carnobacterium_maltaromaticum_A42_bc86__testmultiplegenomes.RAST.CDS.4302 and Carnobacterium_maltaromaticum_A42_bc86__testmultiplegenomes.RAST.CDS.4288 and (Carnobacterium_maltaromaticum_A42_bc86__testmultiplegenomes.RAST.CDS.926 or Carnobacterium_maltaromaticum_A42_bc86__testmultiplegenomes.RAST.CDS.1473 or Carnobacterium_maltaromaticum_A42_bc86__testmultiplegenomes.RAST.CDS.1472) and (Carnobacterium_maltaromaticum_A42_bc86__testmultiplegenomes.RAST.CDS.2259 or Carnobacterium_maltaromaticum_A42_bc86__testmultiplegenomes.RAST.CDS.4316) and (Carnobacterium_maltaromaticum_A42_bc86__testmultiplegenomes.RAST.CDS.646 or Carnobacterium_maltaromaticum_A42_bc86__testmultiplegenomes.RAST.CDS.645 or Carnobacterium_maltaromaticum_A42_bc86__testmultiplegenomes.RAST.CDS.647) and (Carnobacterium_maltaromaticum_A42_bc86__testmultiplegenomes.RAST.CDS.1632 or Carnobacterium_maltaromaticum_A42_bc86__testmultiplegenomes.RAST.CDS.1636 or Carnobacterium_maltaromaticum_A42_bc86__testmultiplegenomes.RAST.CDS.1635 or Carnobacterium_maltaromaticum_A42_bc86__testmultiplegenomes.RAST.CDS.1634 or Carnobacterium_maltaromaticum_A42_bc86__testmultiplegenomes.RAST.CDS.1633) and Carnobacterium_maltaromaticum_A42_bc86__testmultiplegenomes.RAST.CDS.4279 and Carnobacterium_maltaromaticum_A42_bc86__testmultiplegenomes.RAST.CDS.4299 and Carnobacterium_maltaromaticum_A42_bc86__testmultiplegenomes.RAST.CDS.4280 and Carnobacterium_maltaromaticum_A42_bc86__testmultiplegenomes.RAST.CDS.2232 and (Carnobacterium_maltaromaticum_A42_bc86__testmultiplegenomes.RAST.CDS.2233 or Carnobacterium_maltaromaticum_A42_bc86__testmultiplegenomes.RAST.CDS.2234)) or Carnobacterium_maltaromaticum_A42_bc86__testmultiplegenomes.RAST.CDS.634 or Carnobacterium_maltaromaticum_A42_bc86__testmultiplegenomes.RAST.CDS.1727 or Carnobacterium_maltaromaticum_A42_bc86__testmultiplegenomes.RAST.CDS.4360 or (Carnobacterium_maltaromaticum_A42_bc86__testmultiplegenomes.RAST.CDS.4355 or Carnobacterium_maltaromaticum_A42_bc86__testmultiplegenomes.RAST.CDS.4356) | -
RNA transcription | => RNA transcription | cytosol | - | (Carnobacterium_maltaromaticum_A42_bc86__testmultiplegenomes.RAST.CDS.4323 or Carnobacterium_maltaromaticum_A42_bc86__testmultiplegenomes.RAST.CDS.4325 or Carnobacterium_maltaromaticum_A42_bc86__testmultiplegenomes.RAST.CDS.4319 or Carnobacterium_maltaromaticum_A42_bc86__testmultiplegenomes.RAST.CDS.4324 or Carnobacterium_maltaromaticum_A42_bc86__testmultiplegenomes.RAST.CDS.4322 or Carnobacterium_maltaromaticum_A42_bc86__testmultiplegenomes.RAST.CDS.4320 or Carnobacterium_maltaromaticum_A42_bc86__testmultiplegenomes.RAST.CDS.4318 or Carnobacterium_maltaromaticum_A42_bc86__testmultiplegenomes.RAST.CDS.4326 or Carnobacterium_maltaromaticum_A42_bc86__testmultiplegenomes.RAST.CDS.4321) and (Carnobacterium_maltaromaticum_A42_bc86__testmultiplegenomes.RAST.CDS.4278 or Carnobacterium_maltaromaticum_A42_bc86__testmultiplegenomes.RAST.CDS.4277) and Carnobacterium_maltaromaticum_A42_bc86__testmultiplegenomes.RAST.CDS.1897 and Carnobacterium_maltaromaticum_A42_bc86__testmultiplegenomes.RAST.CDS.4615 and (Carnobacterium_maltaromaticum_A42_bc86__testmultiplegenomes.RAST.CDS.102 or Carnobacterium_maltaromaticum_A42_bc86__testmultiplegenomes.RAST.CDS.103) and (Carnobacterium_maltaromaticum_A42_bc86__testmultiplegenomes.RAST.CDS.2226 or Carnobacterium_maltaromaticum_A42_bc86__testmultiplegenomes.RAST.CDS.2227 or Carnobacterium_maltaromaticum_A42_bc86__testmultiplegenomes.RAST.CDS.2539) and Carnobacterium_maltaromaticum_A42_bc86__testmultiplegenomes.RAST.CDS.101 and (Carnobacterium_maltaromaticum_A42_bc86__testmultiplegenomes.RAST.CDS.4323 or Carnobacterium_maltaromaticum_A42_bc86__testmultiplegenomes.RAST.CDS.4319 or Carnobacterium_maltaromaticum_A42_bc86__testmultiplegenomes.RAST.CDS.4324 or Carnobacterium_maltaromaticum_A42_bc86__testmultiplegenomes.RAST.CDS.4325 or Carnobacterium_maltaromaticum_A42_bc86__testmultiplegenomes.RAST.CDS.4322 or Carnobacterium_maltaromaticum_A42_bc86__testmultiplegenomes.RAST.CDS.4320 or Carnobacterium_maltaromaticum_A42_bc86__testmultiplegenomes.RAST.CDS.4318 or Carnobacterium_maltaromaticum_A42_bc86__testmultiplegenomes.RAST.CDS.4321 or Carnobacterium_maltaromaticum_A42_bc86__testmultiplegenomes.RAST.CDS.4326) and (Carnobacterium_maltaromaticum_A42_bc86__testmultiplegenomes.RAST.CDS.2418 or Carnobacterium_maltaromaticum_A42_bc86__testmultiplegenomes.RAST.CDS.2417 or Carnobacterium_maltaromaticum_A42_bc86__testmultiplegenomes.RAST.CDS.2419) | -
Boundary reactions, cytosol, leaves the system: Hydroquinone; KDO(2)-lipid IV(A) with laurate.
Boundary reactions, cytosol, both ways: 4,5-dihydroxy-2,3-pentanedione; Produced biomass.
Boundary reactions, extracellular space, both ways: 1,2-Diacyl-sn-glycerol (dioctadecanoyl, n-C18:0); 4-Aminobutanoate; Acetate; Acetaldehyde; N-acetyl-D-glucosamine; S-Adenosyl-L-homocysteine; Allantoin; D-Arabinose; Arbutin; L-arginine; Arsenobetaine; Biotin; calcium(2+); Cadmium; cellobiose; Choline; Choline sulfate; Citrate; Chloride; Carbon dioxide; Co2+; crotonobetaine; Cu2+; L-cysteine; laurate; Ethanolamine; Ethanol; Fe2+; Fe3+; Ferrichrome; Folate; Formate; D-Fructose; galactitol; D-Glucosamine; gamma-butyrobetaine; D-glucose; D-gluconate; L-glutamine; L-glutamate; glycine betaine; Glycerol; Glycerol 3-phosphate; Gly-Cys; proton; Water; Hg2+; L-histidine; Hypoxanthine; L-isoleucine; potassium; D-lactate; L-leucine; L-malate; Maltose; D-Mannose; D-Methionine; L-methionine; L-methionine-R-sulfoxide; L-Methionine Sulfoxide; magnesium; Mn2+; D-Mannitol; Sodium; Nicotinate; Ammonium; O2; Ornithine; oxalate(2-); Lead; L-phenylalanine; Protoheme; hydrogenphosphate; (R)-Pantothenate; Putrescine; D-ribose; Riboflavin; Salicin; D-glucitol; Siroheme; sulfate; Spermidine; Succinate; Sucrose; Thiamin; Trehalose; L-tryptophan; tetradecanoate (n-C14:0); uracil; Urea; L-valine; Xanthine; Zinc.